One subsystem of AGORA2 Escherichia coli PA7, a genome-scale metabolic model of Escherichia coli PA7, version 2.01: 9 reactions and 8 genes.

- Fe2+ + Protoporphyrin => 2 H+ + Protoheme in the cytosol. Ferrochelatase, Cytosol, encoded by ECPA7_RS20240.
- Farnesyl diphosphate + H2O + Protoheme => Heme O + Diphosphate in the cytosol. Heme O synthase (EC 2.5.1.-), encoded by ECPA7_RS20475.
- L-Glutamate 1-semialdehyde <=> 5-Amino-4-oxopentanoate in the cytosol. glutamate-1-semialdehyde aminotransferase (EC 5.4.3.8), encoded by ECPA7_RS21985.
- 2 5-Amino-4-oxopentanoate => 2 H2O + H+ + Porphobilinogen in the cytosol. Porphobilinogen Synthase (EC 4.2.1.24), encoded by ECPA7_RS20770.
- H2O + 4 Porphobilinogen => Hydroxymethylbilane + 4 Ammonium in the cytosol. Hydroxymethylbilane Synthase (EC 2.5.1.61, 4.3.1.8), encoded by ECPA7_RS00425.
- Hydroxymethylbilane => H2O + Uroporphyrinogen III in the cytosol. Uroporphyrinogen-Iii Synthase (EC 4.2.1.75), encoded by ECPA7_RS00430.
- 4 H+ + Uroporphyrinogen III => 4 CO2 + Coproporphyrinogen III in the cytosol. Uroporphyrinogen Decarboxylase (Uroporphyrinogen Iii) (EC 4.1.1.37), encoded by ECPA7_RS03165.
- Coproporphyrinogen III + 2 H+ + O2 => 2 CO2 + 2 H2O + Protoporphyrinogen IX in the cytosol. Coproporphyrinogen Oxidase (O2 Required) (EC 1.3.3.3), encoded by ECPA7_RS07200.
- UroporphyrinogenI + 4 H+ => 4 CO2 + Coproporphyrinogen I in the cytosol. uroporphyrinogen decarboxylase (uroporphyrinogen I) (EC 4.1.1.37), encoded by ECPA7_RS03165.

Subsystem: Heme synthesis